A KEGG organism pathway
Organism: Sinocyclocheilus rhinocerous (Eukaryotes > Animals > Fishes > Cypriniformes) (part 2 of 15)
Genes are placed on KEGG's reference pathway by orthology. The organism may not use every step.

Reaction sequence 4:
12) Zymosterone <=> Zymosterol. Zymosterone + NADPH + H+ <=> Zymosterol + NADP+ (R12405, EC 1.1.1.270). Catalysed by 17beta-estradiol 17-dehydrogenase / 3beta-hydroxysteroid 3-dehydrogenase: 107724130, 107724135, 107758362.
13) Zymosterol <=> 5alpha-Cholest-8-en-3beta-ol. Zymosterol + NADPH + H+ <=> 5alpha-Cholest-8-en-3beta-ol + NADP+ (R07498, EC 1.3.1.72). Catalysed by Delta24-sterol reductase: dhcr24 (107716558).
14) 5alpha-Cholest-8-en-3beta-ol <=> Lathosterol. Lathosterol <=> 5alpha-Cholest-8-en-3beta-ol (R03353, EC 5.3.3.5). Catalysed by cholestenol Delta-isomerase: 107712744.
15) Lathosterol <=> 7-Dehydrocholesterol. Lathosterol + 2 Ferrocytochrome b5 + Oxygen + 2 H+ <=> 7-Dehydrocholesterol + 2 Ferricytochrome b5 + 2 H2O (R07215, EC 1.14.19.20). Catalysed by Delta7-sterol 5-desaturase: 107715322, 107756074.
16) 7-Dehydrocholesterol <=> Cholesterol. Cholesterol + NAD+ <=> 7-Dehydrocholesterol + NADH + H+ (R01451, EC 1.3.1.21). Catalysed by 7-dehydrocholesterol reductase: dhcr7 (107727115), 107730061. Alternatively: Cholesterol + NADP+ <=> 7-Dehydrocholesterol + NADPH + H+ (R01456, EC 1.3.1.21). Catalysed by 7-dehydrocholesterol reductase: dhcr7, 107730061.

Reaction sequence 5:
1) Dolichyl phosphate <=> N-Acetyl-D-glucosaminyldiphosphodolichol. UDP-N-acetyl-alpha-D-glucosamine + Dolichyl phosphate <=> UMP + N-Acetyl-D-glucosaminyldiphosphodolichol (R05969, EC 2.7.8.15). Catalysed by UDP-N-acetylglucosamine--dolichyl-phosphate N-acetylglucosaminephosphotransferase: 107717886, 107722798.
2) N-Acetyl-D-glucosaminyldiphosphodolichol <=> N,N'-Chitobiosyldiphosphodolichol. UDP-N-acetyl-D-glucosamine + N-Acetyl-D-glucosaminyldiphosphodolichol <=> UDP + N,N'-Chitobiosyldiphosphodolichol (R05970, EC 2.4.1.141). Catalysed by beta-1,4-N-acetylglucosaminyltransferase: 107707204, alg13 (107713199), 107727268, 107752081; beta-1,4-N-acetylglucosaminyltransferase: 107712792, 107739035.
3) N,N'-Chitobiosyldiphosphodolichol <=> (GlcNAc)2 (Man)1 (PP-Dol)1. GDP-D-mannose + N,N'-Chitobiosyldiphosphodolichol <=> GDP + G00003 (R05972, EC 2.4.1.142). Catalysed by beta-1,4-mannosyltransferase: 107733873, 107738611.
4) (GlcNAc)2 (Man)1 (PP-Dol)1 <=> (GlcNAc)2 (Man)2 (PP-Dol)1. GDP-D-mannose + G00003 <=> GDP + G00004 (R05973, EC 2.4.1.132). Catalysed by alpha-1,3/alpha-1,6-mannosyltransferase: 107706186, 107706481, 107723517.
5) (GlcNAc)2 (Man)2 (PP-Dol)1 <=> (GlcNAc)2 (Man)3 (PP-Dol)1. GDP-D-mannose + G00004 <=> GDP + G00005 (R06238, EC 2.4.1.257). Catalysed by alpha-1,3/alpha-1,6-mannosyltransferase: 107706186, 107706481, 107723517.
6) (GlcNAc)2 (Man)3 (PP-Dol)1 <=> (GlcNAc)2 (Man)4 (PP-Dol)1. G00005 + GDP-D-mannose <=> G10526 + GDP (R06127, EC 2.4.1.131). Catalysed by alpha-1,2-mannosyltransferase: alg11 (107707840), 107719740.
7) (GlcNAc)2 (Man)4 (PP-Dol)1 <=> (GlcNAc)2 (Man)5 (PP-Dol)1. G10526 + GDP-D-mannose <=> G00006 + GDP (R06128, EC 2.4.1.131). Catalysed by alpha-1,2-mannosyltransferase: alg11, 107719740.
8) (GlcNAc)2 (Man)5 (PP-Dol)1 <=> (GlcNAc)2 (Man)6 (PP-Dol)1. Dolichyl phosphate D-mannose + G00006 <=> Dolichyl phosphate + G10595 (R06258, EC 2.4.1.258). Catalysed by alpha-1,3-mannosyltransferase: 107730451, 107749127.
9) (GlcNAc)2 (Man)6 (PP-Dol)1 <=> (GlcNAc)2 (Man)7 (PP-Dol)1. Dolichyl phosphate D-mannose + G10595 <=> Dolichyl phosphate + G10596 (R06259, EC 2.4.1.259). Catalysed by alpha-1,2-mannosyltransferase: alg9 (107743811), 107745128.
10) (GlcNAc)2 (Man)7 (PP-Dol)1 <=> (GlcNAc)2 (Man)8 (PP-Dol)1. Dolichyl phosphate D-mannose + G10596 <=> Dolichyl phosphate + G10597 (R06260, EC 2.4.1.260). Catalysed by alpha-1,6-mannosyltransferase: alg12 (107730685).
11) (GlcNAc)2 (Man)8 (PP-Dol)1 <=> (GlcNAc)2 (Man)9 (PP-Dol)1. Dolichyl phosphate D-mannose + G10597 <=> Dolichyl phosphate + G00007 (R06261, EC 2.4.1.261). Catalysed by alpha-1,2-mannosyltransferase: alg9, 107745128.
12) From the substrate of step 1: Dolichyl phosphate <=> Dolichyl beta-D-glucosyl phosphate. UDP-glucose + Dolichyl phosphate <=> UDP + Dolichyl beta-D-glucosyl phosphate (R01005, EC 2.4.1.117). Catalysed by dolichyl-phosphate beta-glucosyltransferase: 107728859, alg5 (107734448).
13) Dolichyl beta-D-glucosyl phosphate + (GlcNAc)2 (Man)9 (PP-Dol)1 <=> (Glc)1 (GlcNAc)2 (Man)9 (PP-Dol)1. Dolichyl D-glucosyl phosphate + G00007 <=> Dolichyl phosphate + G10598 (R06262, EC 2.4.1.267). Catalysed by alpha-1,3-glucosyltransferase: alg6 (107731646).
14) (Glc)1 (GlcNAc)2 (Man)9 (PP-Dol)1 <=> (Glc)2 (GlcNAc)2 (Man)9 (PP-Dol)1. Dolichyl D-glucosyl phosphate + G10598 <=> Dolichyl phosphate + G10599 (R06263, EC 2.4.1.265). Catalysed by alpha-1,3-glucosyltransferase: 107719005, 107731443.
15) (Glc)2 (GlcNAc)2 (Man)9 (PP-Dol)1 <=> (Glc)3 (GlcNAc)2 (Man)9 (PP-Dol)1. Dolichyl D-glucosyl phosphate + G10599 <=> Dolichyl phosphate + G00008 (R06264, EC 2.4.1.256). Catalysed by alpha-1,2-glucosyltransferase: 107721156, 107726832.

Reaction sequence 6:
1) Acetyl-CoA + Oxaloacetate <=> Citrate. Citrate + CoA <=> Acetyl-CoA + H2O + Oxaloacetate (R00351, EC 2.3.3.1). Catalysed by citrate synthase: 107707042, 107715034.
2) Citrate <=> Isocitrate. Citrate <=> cis-Aconitate + H2O (R01325, EC 4.2.1.3). Catalysed by aconitate hydratase: 107709087, aco1 (107728659), 107731401, aco2 (107734200). Then: Isocitrate <=> cis-Aconitate + H2O (R01900, EC 4.2.1.3). Catalysed by aconitate hydratase: 107709087, aco1, 107731401, aco2. Alternatively: Citrate <=> Isocitrate (R01324, EC 4.2.1.3). Catalysed by aconitate hydratase: 107709087, aco1, 107731401, aco2.
3) Isocitrate <=> 2-Oxoglutarate. Isocitrate + NADP+ <=> Oxalosuccinate + NADPH + H+ (R01899, EC 1.1.1.42). Catalysed by isocitrate dehydrogenase: 107714782, 107715227, idh1 (107733642), 107738520. Then: Oxalosuccinate <=> 2-Oxoglutarate + CO2 (R00268, EC 1.1.1.42). Catalysed by isocitrate dehydrogenase: 107714782, 107715227, idh1, 107738520. Alternatively: Isocitrate + NADP+ <=> 2-Oxoglutarate + CO2 + NADPH + H+ (R00267, EC 1.1.1.42). Catalysed by isocitrate dehydrogenase: 107714782, 107715227, idh1, 107738520. Alternatively: Isocitrate + NAD+ <=> 2-Oxoglutarate + CO2 + NADH + H+ (R00709, EC 1.1.1.41). Catalysed by isocitrate dehydrogenase (NAD+): 107716150, 107736889, 107737522, 107737870, 107752321, 107757767.
4) 2-Oxoglutarate + Enzyme N6-(lipoyl)lysine => [Dihydrolipoyllysine-residue succinyltransferase] S-succinyldihydrolipoyllysine. 2-Oxoglutarate + Thiamin diphosphate <=> 3-Carboxy-1-hydroxypropyl-ThPP + CO2 (R00621, EC 1.2.4.2). Catalysed by 2-oxoglutarate dehydrogenase E1 component: 107707496, ogdhb (107714098), 107722993, ogdha (107756845). Then: 3-Carboxy-1-hydroxypropyl-ThPP + Enzyme N6-(lipoyl)lysine <=> [Dihydrolipoyllysine-residue succinyltransferase] S-succinyldihydrolipoyllysine + Thiamin diphosphate (R03316, EC 1.2.4.2). Catalysed by 2-oxoglutarate dehydrogenase E1 component: 107707496, ogdhb, 107722993, ogdha. Alternatively: 2-Oxoglutarate + Enzyme N6-(lipoyl)lysine <=> [Dihydrolipoyllysine-residue succinyltransferase] S-succinyldihydrolipoyllysine + CO2 (R01700, EC 1.2.4.2). Catalysed by 2-oxoglutarate dehydrogenase E1 component: 107707496, ogdhb, 107722993, ogdha.
5) [Dihydrolipoyllysine-residue succinyltransferase] S-succinyldihydrolipoyllysine => Succinyl-CoA + Enzyme N6-(dihydrolipoyl)lysine. Succinyl-CoA + Enzyme N6-(dihydrolipoyl)lysine <=> CoA + [Dihydrolipoyllysine-residue succinyltransferase] S-succinyldihydrolipoyllysine (R02570, EC 2.3.1.61). Catalysed by 2-oxoglutarate dehydrogenase E2 component (dihydrolipoamide succinyltransferase): 107724251, 107749530.
6) Enzyme N6-(dihydrolipoyl)lysine <=> Enzyme N6-(lipoyl)lysine. Enzyme N6-(dihydrolipoyl)lysine + NAD+ <=> Enzyme N6-(lipoyl)lysine + NADH + H+ (R07618, EC 1.8.1.4). Catalysed by dihydrolipoyl dehydrogenase: dld (107752310), 107757756.
7) Succinyl-CoA <=> Succinate. GTP + Succinate + CoA <=> GDP + Orthophosphate + Succinyl-CoA (R00432, EC 6.2.1.4). Catalysed by succinyl-CoA synthetase alpha subunit: 107730526, 107746879; succinyl-CoA synthetase beta subunit: 107705569, 107706648, 107729402, 107753779. Alternatively: ITP + Succinate + CoA <=> IDP + Orthophosphate + Succinyl-CoA (R00727, EC 6.2.1.4). Catalysed by succinyl-CoA synthetase alpha subunit: 107730526, 107746879; succinyl-CoA synthetase beta subunit: 107705569, 107706648, 107729402, 107753779.
8) Succinate <=> Fumarate. Quinone + Succinate <=> Hydroquinone + Fumarate (R02164, EC 1.3.5.1). Catalysed by succinate dehydrogenase (ubiquinone) flavoprotein subunit: 107729872, sdha (107751682); succinate dehydrogenase (ubiquinone) iron-sulfur subunit: sdhb (107737535), 107737935, 107748845; succinate dehydrogenase (ubiquinone) cytochrome b560 subunit: 107721774, 107749161; succinate dehydrogenase (ubiquinone) membrane anchor subunit: sdhdb (107709126), 107717284, 107717883, 107722759.
9) Fumarate <=> (S)-Malate. (S)-Malate <=> Fumarate + H2O (R01082, EC 4.2.1.2). Catalysed by fumarate hydratase, class II: 107715342, 107746762.
10) (S)-Malate <=> Oxaloacetate. (S)-Malate + NAD+ <=> Oxaloacetate + NADH + H+ (R00342, EC 1.1.1.37). Catalysed by malate dehydrogenase: 107729383, mdh1ab (107744659), 107757024; malate dehydrogenase: 107728883, mdh2 (107734470).

Reaction sequence 7:
1) beta-D-Glucose 6-phosphate <=> D-Glucono-1,5-lactone 6-phosphate. beta-D-Glucose 6-phosphate + NADP+ <=> D-Glucono-1,5-lactone 6-phosphate + NADPH + H+ (R02736, EC 1.1.1.363, 1.1.1.49). Catalysed by glucose-6-phosphate 1-dehydrogenase: 107705737, 107723128; hexose-6-phosphate dehydrogenase: 107708743, 107713525. Alternatively: beta-D-Glucose 6-phosphate + NAD+ <=> D-Glucono-1,5-lactone 6-phosphate + NADH + H+ (R10907, EC 1.1.1.363). Catalysed by glucose-6-phosphate 1-dehydrogenase: 107705737, 107723128.
2) D-Glucono-1,5-lactone 6-phosphate <=> 6-Phospho-D-gluconate. D-Glucono-1,5-lactone 6-phosphate + H2O <=> 6-Phospho-D-gluconate (R02035, EC 3.1.1.31). Catalysed by 6-phosphogluconolactonase: 107711179, 107757376; hexose-6-phosphate dehydrogenase: 107708743, 107713525.
3) 6-Phospho-D-gluconate <=> D-Ribulose 5-phosphate. 6-Phospho-D-gluconate + NADP+ <=> D-Ribulose 5-phosphate + CO2 + NADPH + H+ (R01528, EC 1.1.1.44). Catalysed by 6-phosphogluconate dehydrogenase: pgd (107708839), 107716232. Alternatively: 6-Phospho-D-gluconate + NAD+ <=> D-Ribulose 5-phosphate + CO2 + NADH + H+ (R10221, EC 1.1.1.343). Catalysed by 6-phosphogluconate dehydrogenase: pgd, 107716232.
4) D-Ribulose 5-phosphate <=> D-Xylulose 5-phosphate (R01529, EC 5.1.3.1). Catalysed by ribulose-phosphate 3-epimerase: 107725216, rpe (107739952).
5) From the product of step 3: D-Ribulose 5-phosphate <=> D-Ribose 5-phosphate. D-Ribose 5-phosphate <=> D-Ribulose 5-phosphate (R01056, EC 5.3.1.6). Catalysed by ribose 5-phosphate isomerase A: 107733738, rpia (107747582).
6) D-Ribose 5-phosphate + D-Xylulose 5-phosphate <=> Sedoheptulose 7-phosphate + D-Glyceraldehyde 3-phosphate. Sedoheptulose 7-phosphate + D-Glyceraldehyde 3-phosphate <=> D-Ribose 5-phosphate + D-Xylulose 5-phosphate (R01641, EC 2.2.1.1). Catalysed by transketolase: tktb (107712719), 107737598, 107743250, 107751206.
7) Sedoheptulose 7-phosphate + D-Glyceraldehyde 3-phosphate <=> D-Erythrose 4-phosphate + D-Fructose 6-phosphate (R08575, EC 2.2.1.2). Catalysed by transaldolase: taldo1 (107711369), 107728189.
8) D-Erythrose 4-phosphate + D-Xylulose 5-phosphate <=> D-Fructose 6-phosphate + D-Glyceraldehyde 3-phosphate. D-Fructose 6-phosphate + D-Glyceraldehyde 3-phosphate <=> D-Erythrose 4-phosphate + D-Xylulose 5-phosphate (R01067, EC 2.2.1.1). Catalysed by transketolase: tktb, 107737598, 107743250, 107751206.
9) D-Fructose 6-phosphate <=> alpha-D-Glucose 6-phosphate. alpha-D-Glucose 6-phosphate <=> D-Fructose 6-phosphate (R13199, EC 5.3.1.9). Catalysed by glucose-6-phosphate isomerase: 107712583, 107723949, 107734969, 107752475.
10) alpha-D-Glucose 6-phosphate <=> beta-D-Glucose 6-phosphate (R02739, EC 5.3.1.9). Catalysed by glucose-6-phosphate isomerase: 107712583, 107723949, 107734969, 107752475.

Reaction sequence 8:
1) alpha-D-Glucose <=> alpha-D-Glucose 6-phosphate. ATP + alpha-D-Glucose <=> ADP + alpha-D-Glucose 6-phosphate (R01786, EC 2.7.1.1, 2.7.1.2). Catalysed by hexokinase: 107708252, 107725456, 107725457, 107743550, 107743551, hk2 (107755855); glucokinase: 107712466, 107753094. Alternatively: alpha-D-Glucose + ADP <=> alpha-D-Glucose 6-phosphate + AMP (R09085, EC 2.7.1.147). Catalysed by ADP-dependent glucokinase: adpgk2 (107725973), 107729230, 107745566, 107754317.
2) alpha-D-Glucose 6-phosphate <=> D-Fructose 6-phosphate. Reaction R13199 (107712583, 107723949, 107734969, 107752475), as in step 9 of reaction sequence 7.
3) D-Fructose 6-phosphate <=> D-Fructose 1,6-bisphosphate. ATP + D-Fructose 6-phosphate <=> ADP + D-Fructose 1,6-bisphosphate (R00756, EC 2.7.1.11). Catalysed by 6-phosphofructokinase 1: pfkmb (107711051), pfklb (107713231), 107716200, 107716838, 107724229, 107724812, pfkpb (107728386), 107739039, 107745467, 107748387.
4) D-Fructose 1,6-bisphosphate <=> Glycerone phosphate + D-Glyceraldehyde 3-phosphate (R01068, EC 4.1.2.13). Catalysed by fructose-bisphosphate aldolase, class I: aldoab (107708965), 107713203, aldoca (107714247), aldoaa (107720037), 107727913, 107731973, 107736474, 107738016, 107742480, 107754474, 107754881.
5) Glycerone phosphate <=> D-Glyceraldehyde 3-phosphate. D-Glyceraldehyde 3-phosphate <=> Glycerone phosphate (R01015, EC 5.3.1.1). Catalysed by triosephosphate isomerase (TIM): 107724698, tpi1a (107727722), 107744284, 107754015.
6) D-Glyceraldehyde 3-phosphate <=> 3-Phospho-D-glyceroyl phosphate. D-Glyceraldehyde 3-phosphate + Orthophosphate + NAD+ <=> 3-Phospho-D-glyceroyl phosphate + NADH + H+ (R01061, EC 1.2.1.12). Catalysed by glyceraldehyde 3-phosphate dehydrogenase (phosphorylating): gapdh (107744704), gapdh (107748884); glyceraldehyde-3-phosphate dehydrogenase (phosphorylating), spermatogenic: 107709572, 107728487.
7) 3-Phospho-D-glyceroyl phosphate <=> 3-Phospho-D-glycerate. ATP + 3-Phospho-D-glycerate <=> ADP + 3-Phospho-D-glyceroyl phosphate (R01512, EC 2.7.2.3). Catalysed by phosphoglycerate kinase: pgk1 (107713220), 107726763.
8) 3-Phospho-D-glycerate <=> 2-Phospho-D-glycerate. 2-Phospho-D-glycerate <=> 3-Phospho-D-glycerate (R01518, EC 5.4.2.11). Catalysed by 2,3-bisphosphoglycerate-dependent phosphoglycerate mutase: 107706476, 107707176, 107709594, 107722829, 107729838, 107736786, 107757143; bisphosphoglycerate/phosphoglycerate mutase: 107716700, 107753699.
9) 2-Phospho-D-glycerate <=> Phosphoenolpyruvate. 2-Phospho-D-glycerate <=> Phosphoenolpyruvate + H2O (R00658, EC 4.2.1.11). Catalysed by enolase 1/2/3: eno1b (107712086), 107716106, 107721178, 107727734, eno1a (107737561), eno3 (107737945), 107754022, 107756953; enolase 4: eno4 (107733541).
10) Phosphoenolpyruvate <=> Pyruvate. ATP + Pyruvate <=> ADP + Phosphoenolpyruvate (R00200, EC 2.7.1.40). Catalysed by pyruvate kinase: 107709388, pkma (107712845), pkmb (107716749), pklr (107745158).

Reaction sequence 9:
1) Dolichyl phosphate D-mannose + [Protein]-L-serine <=> (Man)1 (Ser/Thr)1. Dolichyl phosphate D-mannose + [Protein]-L-serine <=> Dolichyl phosphate + G13027 (R07620, EC 2.4.1.109). Catalysed by dolichyl-phosphate-mannose-protein mannosyltransferase: 107719451, 107720285, 107733198, 107756274.
2) (Man)1 (Ser/Thr)1 <=> (GlcNAc)1 (Man)1 (Ser/Thr)1. UDP-N-acetyl-D-glucosamine + G13027 <=> UDP + G13087 (R11407, EC 2.4.1.312). Catalysed by protein O-mannose beta-1,4-N-acetylglucosaminyltransferase: 107732433, 107751881.
3) (GlcNAc)1 (Man)1 (Ser/Thr)1 <=> O-mannose core M3. G13087 + UDP-N-acetyl-D-galactosamine <=> O-mannose core M3 + UDP (R12292, EC 2.4.1.313). Catalysed by beta-1,3-N-acetylgalactosaminyltransferase 2: 107728324, 107730378.
4) O-mannose core M3 <=> Phospho-core M3. O-mannose core M3 + ATP <=> Phospho-core M3 + ADP (R12293, EC 2.7.1.183). Catalysed by glycoprotein-mannosyl O6-kinase: 107708470, 107733691.
5) New starting compound: CTP + D-Ribitol 5-phosphate <=> CDP-ribitol. CTP + D-Ribitol 5-phosphate <=> Diphosphate + CDP-ribitol (R02921, EC 2.7.7.40). Catalysed by D-ribitol-5-phosphate cytidylyltransferase: 107730867, 107752635.
6) CDP-ribitol + Phospho-core M3 <=> (GalNAc)1 (GlcNAc)1 (Man)1 (Rib-ol)1 (P)2 (Ser/Thr)1. Phospho-core M3 + CDP-ribitol <=> G13093 + CMP (R12294, EC 2.7.8.-). Catalysed by fukutin: 107728067.
7) (GalNAc)1 (GlcNAc)1 (Man)1 (Rib-ol)1 (P)2 (Ser/Thr)1 <=> (GalNAc)1 (GlcNAc)1 (Man)1 (Rib-ol)2 (P)3 (Ser/Thr)1. G13093 + CDP-ribitol <=> G13094 + CMP (R12295, EC 2.7.8.-). Catalysed by fukutin-related protein: 107728156, 107752280.
8) (GalNAc)1 (GlcNAc)1 (Man)1 (Rib-ol)2 (P)3 (Ser/Thr)1 <=> (GalNAc)1 (GlcNAc)1 (Man)1 (Rib-ol)2 (Xyl)1 (P)3 (Ser/Thr)1. UDP-D-xylose + G13094 <=> UDP + G13095 (R12244, EC 2.4.2.61). Catalysed by alpha-dystroglycan beta1,4-xylosyltransferase: 107722461, 107738400.
9) (GalNAc)1 (GlcNAc)1 (Man)1 (Rib-ol)2 (Xyl)1 (P)3 (Ser/Thr)1 <=> (GalNAc)1 (GlcA)1 (GlcNAc)1 (Man)1 (Rib-ol)2 (Xyl)1 (P)3 (Ser/Thr)1. G13095 + UDP-D-glucuronate <=> G13096 + UDP (R12296, EC 2.4.1.-). Catalysed by beta-1,4-glucuronyltransferase 1: 107745213, b4gat1 (107747893).
10) (GalNAc)1 (GlcA)1 (GlcNAc)1 (Man)1 (Rib-ol)2 (Xyl)1 (P)3 (Ser/Thr)1 <=> (GalNAc)1 (GlcA)1 (GlcNAc)1 (Man)1 (Rib-ol)2 (Xyl)2 (P)3 (Ser/Thr)1. G13096 + UDP-D-xylose <=> G13097 + UDP (R12297, EC 2.4.2.-). Catalysed by glycosyltransferase-like protein LARGE: 107717636, 107719870, large2 (107758043), 107758207.
11) (GalNAc)1 (GlcA)1 (GlcNAc)1 (Man)1 (Rib-ol)2 (Xyl)2 (P)3 (Ser/Thr)1 <=> (GalNAc)1 (GlcA)2 (GlcNAc)1 (Man)1 (Rib-ol)2 (Xyl)2 (P)3 (Ser/Thr)1. G13097 + UDP-D-glucuronate <=> G13098 + UDP (R12298, EC 2.4.1.-). Catalysed by glycosyltransferase-like protein LARGE: 107717636, 107719870, large2, 107758207.

Reaction sequence 10 (genes listed for only part of it):
1) 5-Phospho-alpha-D-ribose 1-diphosphate + L-Glutamine <=> 5-Phosphoribosylamine. 5-Phosphoribosylamine + Diphosphate + L-Glutamate <=> L-Glutamine + 5-Phospho-alpha-D-ribose 1-diphosphate + H2O (R01072, EC 2.4.2.14). Catalysed by amidophosphoribosyltransferase: 107721366, 107737308.
2) 5-Phosphoribosylamine <=> 5'-Phosphoribosylglycinamide. ATP + 5-Phosphoribosylamine + Glycine <=> ADP + Orthophosphate + 5'-Phosphoribosylglycinamide (R04144, EC 6.3.4.13). Catalysed by phosphoribosylamine--glycine ligase / phosphoribosylglycinamide formyltransferase / phosphoribosylformylglycinamidine cyclo-ligase: gart (107726994).
3) 5'-Phosphoribosylglycinamide <=> 5'-Phosphoribosyl-N-formylglycinamide. 10-Formyltetrahydrofolate + 5'-Phosphoribosylglycinamide <=> Tetrahydrofolate + 5'-Phosphoribosyl-N-formylglycinamide (R04325, EC 2.1.2.2). Catalysed by phosphoribosylamine--glycine ligase / phosphoribosylglycinamide formyltransferase / phosphoribosylformylglycinamidine cyclo-ligase: gart.
4) 5'-Phosphoribosyl-N-formylglycinamide <=> 2-(Formamido)-N1-(5'-phosphoribosyl)acetamidine. ATP + 5'-Phosphoribosyl-N-formylglycinamide + L-Glutamine + H2O <=> ADP + Orthophosphate + 2-(Formamido)-N1-(5'-phosphoribosyl)acetamidine + L-Glutamate (R04463, EC 6.3.5.3). Catalysed by phosphoribosylformylglycinamidine synthase: pfas (107737297), 107737373.
5) 2-(Formamido)-N1-(5'-phosphoribosyl)acetamidine <=> Aminoimidazole ribotide. ATP + 2-(Formamido)-N1-(5'-phosphoribosyl)acetamidine <=> ADP + Orthophosphate + Aminoimidazole ribotide (R04208, EC 6.3.3.1). Catalysed by phosphoribosylamine--glycine ligase / phosphoribosylglycinamide formyltransferase / phosphoribosylformylglycinamidine cyclo-ligase: gart.
6) Aminoimidazole ribotide <=> 5-Carboxyamino-1-(5-phospho-D-ribosyl)imidazole. Reaction R07404. No gene is listed for this step.
7) 5-Carboxyamino-1-(5-phospho-D-ribosyl)imidazole <=> 1-(5-Phospho-D-ribosyl)-5-amino-4-imidazolecarboxylate. Reaction R07405. No gene is listed for this step.
Alternative to steps 6-7: Aminoimidazole ribotide <=> 1-(5-Phospho-D-ribosyl)-5-amino-4-imidazolecarboxylate. 1-(5-Phospho-D-ribosyl)-5-amino-4-imidazolecarboxylate <=> Aminoimidazole ribotide + CO2 (R04209, EC 4.1.1.21). Catalysed by phosphoribosylaminoimidazole carboxylase / phosphoribosylaminoimidazole-succinocarboxamide synthase: 107721365, 107737306.
8) 1-(5-Phospho-D-ribosyl)-5-amino-4-imidazolecarboxylate <=> 1-(5'-Phosphoribosyl)-5-amino-4-(N-succinocarboxamide)-imidazole. ATP + 1-(5-Phospho-D-ribosyl)-5-amino-4-imidazolecarboxylate + L-Aspartate <=> ADP + Orthophosphate + 1-(5'-Phosphoribosyl)-5-amino-4-(N-succinocarboxamide)-imidazole (R04591, EC 6.3.2.6). Catalysed by phosphoribosylaminoimidazole carboxylase / phosphoribosylaminoimidazole-succinocarboxamide synthase: 107721365, 107737306.
9) 1-(5'-Phosphoribosyl)-5-amino-4-(N-succinocarboxamide)-imidazole <=> 1-(5'-Phosphoribosyl)-5-amino-4-imidazolecarboxamide. 1-(5'-Phosphoribosyl)-5-amino-4-(N-succinocarboxamide)-imidazole <=> Fumarate + 1-(5'-Phosphoribosyl)-5-amino-4-imidazolecarboxamide (R04559, EC 4.3.2.2). Catalysed by adenylosuccinate lyase: 107710036, adsl (107740606).
10) 1-(5'-Phosphoribosyl)-5-amino-4-imidazolecarboxamide <=> 1-(5'-Phosphoribosyl)-5-formamido-4-imidazolecarboxamide. 10-Formyltetrahydrofolate + 1-(5'-Phosphoribosyl)-5-amino-4-imidazolecarboxamide <=> Tetrahydrofolate + 1-(5'-Phosphoribosyl)-5-formamido-4-imidazolecarboxamide (R04560, EC 2.1.2.3). Catalysed by phosphoribosylaminoimidazolecarboxamide formyltransferase / IMP cyclohydrolase: 107750055, 107750210.
11) 1-(5'-Phosphoribosyl)-5-formamido-4-imidazolecarboxamide <=> IMP. IMP + H2O <=> 1-(5'-Phosphoribosyl)-5-formamido-4-imidazolecarboxamide (R01127, EC 3.5.4.10). Catalysed by phosphoribosylaminoimidazolecarboxamide formyltransferase / IMP cyclohydrolase: 107750055, 107750210.

Reaction sequence 11:
1) L-Lysine <=> N6-(L-1,3-Dicarboxypropyl)-L-lysine. N6-(L-1,3-Dicarboxypropyl)-L-lysine + NADP+ + H2O <=> L-Lysine + 2-Oxoglutarate + NADPH + H+ (R00716, EC 1.5.1.8). Catalysed by alpha-aminoadipic semialdehyde synthase: 107752301, 107753626.
2) N6-(L-1,3-Dicarboxypropyl)-L-lysine <=> L-2-Aminoadipate 6-semialdehyde. N6-(L-1,3-Dicarboxypropyl)-L-lysine + NAD+ + H2O <=> L-Glutamate + L-2-Aminoadipate 6-semialdehyde + NADH + H+ (R02313, EC 1.5.1.9). Catalysed by alpha-aminoadipic semialdehyde synthase: 107752301, 107753626.
3) L-2-Aminoadipate 6-semialdehyde <=> L-2-Aminoadipate. L-2-Aminoadipate 6-semialdehyde + NAD+ + H2O <=> L-2-Aminoadipate + NADH + H+ (R03102, EC 1.2.1.31). Catalysed by aldehyde dehydrogenase family 7 member A1: aldh7a1 (107715563). Alternatively: L-2-Aminoadipate 6-semialdehyde + NADP+ + H2O <=> L-2-Aminoadipate + NADPH + H+ (R03103, EC 1.2.1.31). Catalysed by aldehyde dehydrogenase family 7 member A1: aldh7a1.
4) L-2-Aminoadipate <=> 2-Oxoadipate. L-2-Aminoadipate + 2-Oxoglutarate <=> 2-Oxoadipate + L-Glutamate (R01939, EC 2.6.1.39). Catalysed by kynurenine/2-aminoadipate aminotransferase: aadat (107747859).
5) 2-Oxoadipate + Enzyme N6-(lipoyl)lysine => [Dihydrolipoyllysine-residue succinyltransferase] S-glutaryldihydrolipoyllysine. 2-Oxoadipate + Enzyme N6-(lipoyl)lysine <=> [Dihydrolipoyllysine-residue succinyltransferase] S-glutaryldihydrolipoyllysine + CO2 (R01940, EC 1.2.4.-). Catalysed by 2-oxoadipate dehydrogenase E1 component: dhtkd1 (107720787), 107740898, 107750732. Alternatively: 2-Oxoadipate + Thiamin diphosphate <=> 4-Carboxy-1-hydroxybutyryl-ThPP + CO2 (R13166, EC 1.2.4.-). Catalysed by 2-oxoadipate dehydrogenase E1 component: dhtkd1, 107740898, 107750732. Then: 4-Carboxy-1-hydroxybutyryl-ThPP + Enzyme N6-(lipoyl)lysine <=> [Dihydrolipoyllysine-residue succinyltransferase] S-glutaryldihydrolipoyllysine + Thiamin diphosphate (R13167, EC 1.2.4.-). Catalysed by 2-oxoadipate dehydrogenase E1 component: dhtkd1, 107740898, 107750732.
6) [Dihydrolipoyllysine-residue succinyltransferase] S-glutaryldihydrolipoyllysine => Glutaryl-CoA. Glutaryl-CoA + Enzyme N6-(dihydrolipoyl)lysine <=> CoA + [Dihydrolipoyllysine-residue succinyltransferase] S-glutaryldihydrolipoyllysine (R02571, EC 2.3.1.61). Catalysed by 2-oxoglutarate dehydrogenase E2 component (dihydrolipoamide succinyltransferase): 107724251, 107749530.
Alternative to steps 5-6: 2-Oxoadipate <=> Glutaryl-CoA. 2-Oxoadipate + CoA + NAD+ <=> Glutaryl-CoA + CO2 + NADH + H+ (R01933, EC 1.2.1.-). Catalysed by dihydrolipoyl dehydrogenase: dld, 107757756; 2-oxoglutarate dehydrogenase E2 component (dihydrolipoamide succinyltransferase): 107724251, 107749530; 2-oxoadipate dehydrogenase E1 component: dhtkd1, 107740898, 107750732.
7) New starting compound: Enzyme N6-(dihydrolipoyl)lysine <=> Enzyme N6-(lipoyl)lysine. Reaction R07618 (dld, 107757756), as in step 6 of reaction sequence 6.
8) From the product of step 6: Glutaryl-CoA <=> Crotonoyl-CoA. Glutaryl-CoA + Electron-transferring flavoprotein <=> Crotonoyl-CoA + Reduced electron-transferring flavoprotein + CO2 (R02488, EC 1.3.8.6). Catalysed by glutaryl-CoA dehydrogenase: 107706691, 107713099, gcdhb (107718595), 107731476.
9) Crotonoyl-CoA <=> (S)-3-Hydroxybutanoyl-CoA. Reaction R03026 (107725439, echs1, ehhadh, 107721447, 107741851, 107752738), as in step 26 of reaction sequence 2.
10) (S)-3-Hydroxybutanoyl-CoA <=> Acetoacetyl-CoA. Reaction R01975 (107729339, hadh, ehhadh), as in step 27 of reaction sequence 2.

Reaction sequence 12 (genes listed for only part of it):
1) L-Methionine <=> S-Adenosyl-L-methionine. Orthophosphate + Diphosphate + S-Adenosyl-L-methionine <=> ATP + L-Methionine + H2O (R00177, EC 2.5.1.6). Catalysed by S-adenosylmethionine synthetase: 107708460, 107713361, 107722750, mat2al (107732036), 107733750, 107739995, 107744110, 107749920, 107756808.
2) S-Adenosyl-L-methionine <=> S-Adenosylmethioninamine. S-Adenosyl-L-methionine + H+ <=> S-Adenosylmethioninamine + CO2 (R00178, EC 4.1.1.50). Catalysed by S-adenosylmethionine decarboxylase: 107740536, amd1 (107757672).
3) S-Adenosylmethioninamine <=> 5'-Methylthioadenosine. S-Adenosylmethioninamine + Putrescine <=> 5'-Methylthioadenosine + Spermidine (R01920, EC 2.5.1.16). Catalysed by spermidine synthase: 107708792, 107716095.
4) 5'-Methylthioadenosine <=> 5-Methylthio-D-ribose. Reaction R01401. No gene is listed for this step.
5) 5-Methylthio-D-ribose <=> S-Methyl-5-thio-D-ribose 1-phosphate. Reaction R04143. No gene is listed for this step.
Alternative to steps 4-5: 5'-Methylthioadenosine <=> S-Methyl-5-thio-D-ribose 1-phosphate. 5'-Methylthioadenosine + Orthophosphate <=> Adenine + S-Methyl-5-thio-D-ribose 1-phosphate (R01402, EC 2.4.2.28). Catalysed by 5'-methylthioadenosine phosphorylase: mtap (107714626), 107735316, 107757575; purine-nucleoside/S-methyl-5'-thioadenosine phosphorylase / adenosine deaminase: 107713702, 107748901.
6) S-Methyl-5-thio-D-ribose 1-phosphate <=> S-Methyl-5-thio-D-ribulose 1-phosphate (R04420, EC 5.3.1.23). Catalysed by methylthioribose-1-phosphate isomerase: 107709591, mri1 (107747149).
7) S-Methyl-5-thio-D-ribulose 1-phosphate <=> 2,3-Diketo-5-methylthiopentyl-1-phosphate. S-Methyl-5-thio-D-ribulose 1-phosphate <=> 2,3-Diketo-5-methylthiopentyl-1-phosphate + H2O (R07392, EC 4.2.1.109). Catalysed by methylthioribulose-1-phosphate dehydratase: 107730263, 107757578.
8) 2,3-Diketo-5-methylthiopentyl-1-phosphate <=> 2-Hydroxy-3-keto-5-methylthiopentenyl-1-phosphate. Reaction R07393. No gene is listed for this step.
9) 2-Hydroxy-3-keto-5-methylthiopentenyl-1-phosphate <=> 1,2-Dihydroxy-5-(methylthio)pent-1-en-3-one. Reaction R07394. No gene is listed for this step.
Alternative to steps 8-9: 2,3-Diketo-5-methylthiopentyl-1-phosphate <=> 1,2-Dihydroxy-5-(methylthio)pent-1-en-3-one. 2,3-Diketo-5-methylthiopentyl-1-phosphate + H2O <=> 1,2-Dihydroxy-5-(methylthio)pent-1-en-3-one + Orthophosphate (R07395, EC 3.1.3.77). Catalysed by enolase-phosphatase E1: 107715850, 107731803.
10) 1,2-Dihydroxy-5-(methylthio)pent-1-en-3-one <=> 4-Methylthio-2-oxobutanoic acid. 1,2-Dihydroxy-5-(methylthio)pent-1-en-3-one + Oxygen <=> 4-Methylthio-2-oxobutanoic acid + Formate (R07364, EC 1.13.11.54). Catalysed by 1,2-dihydroxy-3-keto-5-methylthiopentene dioxygenase: adi1 (107753353).
11) 4-Methylthio-2-oxobutanoic acid <=> L-Methionine. 4-Methylthio-2-oxobutanoic acid + L-Glutamate <=> L-Methionine + 2-Oxoglutarate (R07396, EC 2.6.1.5). Catalysed by tyrosine aminotransferase: 107722456, tat (107738398).

Reaction sequence 13:
1) L-Leucine <=> 4-Methyl-2-oxopentanoate. L-Leucine + 2-Oxoglutarate <=> 4-Methyl-2-oxopentanoate + L-Glutamate (R01090, EC 2.6.1.42). Catalysed by branched-chain amino acid aminotransferase: 107725514, 107729480, bcat1 (107744911).

Name of this pathway: Metabolic pathways - Sinocyclocheilus rhinocerous
KEGG pathway srx01100
